Model Exported from COBRA Toolbox (emilpaulitz/PCM): MetaCyc:NAD de novo biosynthesis I
Organism: Arabidopsis thaliana
6 reactions and 5 genes.

reaction | equation | compartment | EC | gene rule | PMID
R00481: L-aspartate:oxygen oxidoreductase | O2, oxygen + Aspartate -> Hydrogen peroxide + iminoaspartate | chloroplast | 1.4.3.16 | - | -
QS_h: Quinolinate synthase | Dihydroxyacetone phosphate + iminoaspartate -> 2 H2O, water + Orthophosphate + H+, proton + quinolinate | chloroplast | 2.5.1.72 | - | -
R00257: deamido-NAD+:L-glutamine amido-ligase (AMP-forming) | H2O, water + Adenosine 5-triphosphate + Glutamine + Deamino-NAD+ -> NAD+ + Diphosphate, Pyrophosphate + Adenosine 5-monophosphate + Glutamate + H+, proton | chloroplast | 6.3.5.1 | Potri.003G143700 or Potri.001G087400 | -
QAPRTase_h: quinolinic acid phosphoribosyltransferase | 2 H+, proton + 5-Phosphoribosyl 1-pyrophosphate + quinolinate -> CO2, carbon dioxide + Diphosphate, Pyrophosphate + Nicotinic acid ribonucleotide | chloroplast | 2.4.2.19 | - | -
R03005: ATP:nicotinamide-nucleotide adenylyltransferase | Adenosine 5-triphosphate + H+, proton + Nicotinic acid ribonucleotide -> Diphosphate, Pyrophosphate + Deamino-NAD+ | chloroplast | 2.7.7.1, 2.7.7.18 | Potri.005G032300 or Potri.013G021900 or Potri.T047200 | -
R00189: deamido-NAD+:ammonia ligase (AMP-forming) | Adenosine 5-triphosphate + Ammonia + Deamino-NAD+ -> NAD+ + Diphosphate, Pyrophosphate + Adenosine 5-monophosphate + H+, proton | chloroplast | 6.3.1.5, 6.3.5.1 | unknown gene | -

Genes: Potri.003G143700, Potri.001G087400, Potri.005G032300, Potri.013G021900, Potri.T047200